Sco4: Reactions with no subsystem
Organism: Streptomyces coelicolor A3(2)
2 reactions and 1 gene.

reaction | equation | compartment | EC | gene rule | PMID
FHLMULTI-RXN: formate hydrogenlyase complex | H+ + Formate → CO2 + H2 | cytoplasm | - | SCO6820 | -
RXN-12876 | L-ascorbate + 2 Cytochromes-C-Oxidized → H+ + 2 A-REDUCED-TORY-PROTEIN + L-dehydro-ascorbate | cytoplasm | - | - | -